A KEGG organism pathway
Organism: Exiguobacterium sibiricum (Prokaryotes > Bacteria > Bacilli > Exiguobacterium)
Derived from the reference map by orthology, which does not show that the pathway is active here.

[Reaction sequence 1]
1. alpha-D-Glucose => alpha-D-Glucose 6-phosphate. ATP + alpha-D-Glucose <=> ADP + alpha-D-Glucose 6-phosphate (R01786, EC 2.7.1.2). Catalysed by glucokinase: Exig_0874.
2. alpha-D-Glucose 6-phosphate <=> D-Fructose 6-phosphate (R13199, EC 5.3.1.9). Catalysed by glucose-6-phosphate isomerase: Exig_2289.
3. D-Fructose 6-phosphate => D-Fructose 1,6-bisphosphate. ATP + D-Fructose 6-phosphate <=> ADP + D-Fructose 1,6-bisphosphate (R00756, EC 2.7.1.11). Catalysed by 6-phosphofructokinase 1: Exig_2212.
4. D-Fructose 1,6-bisphosphate <=> Glycerone phosphate + D-Glyceraldehyde 3-phosphate (R01068, EC 4.1.2.13). Catalysed by fructose-bisphosphate aldolase, class II: Exig_2731.
5. Glycerone phosphate <=> D-Glyceraldehyde 3-phosphate. D-Glyceraldehyde 3-phosphate <=> Glycerone phosphate (R01015, EC 5.3.1.1). Catalysed by triosephosphate isomerase (TIM): Exig_2395.
6. D-Glyceraldehyde 3-phosphate <=> 3-Phospho-D-glyceroyl phosphate. D-Glyceraldehyde 3-phosphate + Orthophosphate + NAD+ <=> 3-Phospho-D-glyceroyl phosphate + NADH + H+ (R01061, EC 1.2.1.12, 1.2.1.59). Catalysed by glyceraldehyde 3-phosphate dehydrogenase (phosphorylating): Exig_2397; glyceraldehyde-3-phosphate dehydrogenase (NAD(P)+) (phosphorylating): Exig_2199. Alternatively: D-Glyceraldehyde 3-phosphate + Orthophosphate + NADP+ <=> 3-Phospho-D-glyceroyl phosphate + NADPH + H+ (R01063, EC 1.2.1.59). Catalysed by glyceraldehyde-3-phosphate dehydrogenase (NAD(P)+) (phosphorylating): Exig_2199.
7. 3-Phospho-D-glyceroyl phosphate <=> 3-Phospho-D-glycerate. ATP + 3-Phospho-D-glycerate <=> ADP + 3-Phospho-D-glyceroyl phosphate (R01512, EC 2.7.2.3). Catalysed by phosphoglycerate kinase: Exig_2396.
8. 3-Phospho-D-glycerate <=> 2-Phospho-D-glycerate. 2-Phospho-D-glycerate <=> 3-Phospho-D-glycerate (R01518, EC 5.4.2.11, 5.4.2.12). Catalysed by 2,3-bisphosphoglycerate-dependent phosphoglycerate mutase: Exig_0516, Exig_3005; 2,3-bisphosphoglycerate-independent phosphoglycerate mutase: Exig_2394.
9. 2-Phospho-D-glycerate <=> Phosphoenolpyruvate. 2-Phospho-D-glycerate <=> Phosphoenolpyruvate + H2O (R00658, EC 4.2.1.11). Catalysed by enolase 1/2/3: Exig_2393.
10. Phosphoenolpyruvate => Pyruvate. ATP + Pyruvate <=> ADP + Phosphoenolpyruvate (R00200, EC 2.7.1.40). Catalysed by pyruvate kinase: Exig_2211.

[Reaction sequence 2]
1. Acetyl-CoA + Oxaloacetate <=> Citrate. Citrate + CoA <=> Acetyl-CoA + H2O + Oxaloacetate (R00351, EC 2.3.3.5). Catalysed by 2-methylcitrate synthase: Exig_2209.
2. Citrate => Isocitrate. Citrate <=> cis-Aconitate + H2O (R01325, EC 4.2.1.3). Catalysed by aconitate hydratase A / 2-methylisocitrate dehydratase: Exig_1143. Then: Isocitrate <=> cis-Aconitate + H2O (R01900, EC 4.2.1.3). Catalysed by aconitate hydratase A / 2-methylisocitrate dehydratase: Exig_1143. Alternatively: Citrate <=> Isocitrate (R01324, EC 4.2.1.3). Catalysed by aconitate hydratase A / 2-methylisocitrate dehydratase: Exig_1143.
3. Isocitrate => 2-Oxoglutarate. Isocitrate + NADP+ <=> Oxalosuccinate + NADPH + H+ (R01899, EC 1.1.1.42). Catalysed by isocitrate dehydrogenase: Exig_2208. Then: Oxalosuccinate <=> 2-Oxoglutarate + CO2 (R00268, EC 1.1.1.42). Catalysed by isocitrate dehydrogenase: Exig_2208. Alternatively: Isocitrate + NADP+ <=> 2-Oxoglutarate + CO2 + NADPH + H+ (R00267, EC 1.1.1.42). Catalysed by isocitrate dehydrogenase: Exig_2208.
4. 2-Oxoglutarate + Enzyme N6-(lipoyl)lysine => [Dihydrolipoyllysine-residue succinyltransferase] S-succinyldihydrolipoyllysine. 2-Oxoglutarate + Thiamin diphosphate <=> 3-Carboxy-1-hydroxypropyl-ThPP + CO2 (R00621, EC 1.2.4.2). Catalysed by 2-oxoglutarate dehydrogenase E1 component: Exig_1706. Then: 3-Carboxy-1-hydroxypropyl-ThPP + Enzyme N6-(lipoyl)lysine <=> [Dihydrolipoyllysine-residue succinyltransferase] S-succinyldihydrolipoyllysine + Thiamin diphosphate (R03316, EC 1.2.4.2). Catalysed by 2-oxoglutarate dehydrogenase E1 component: Exig_1706. Alternatively: 2-Oxoglutarate + Enzyme N6-(lipoyl)lysine <=> [Dihydrolipoyllysine-residue succinyltransferase] S-succinyldihydrolipoyllysine + CO2 (R01700, EC 1.2.4.2). Catalysed by 2-oxoglutarate dehydrogenase E1 component: Exig_1706.
5. [Dihydrolipoyllysine-residue succinyltransferase] S-succinyldihydrolipoyllysine => Succinyl-CoA + Enzyme N6-(dihydrolipoyl)lysine. Succinyl-CoA + Enzyme N6-(dihydrolipoyl)lysine <=> CoA + [Dihydrolipoyllysine-residue succinyltransferase] S-succinyldihydrolipoyllysine (R02570, EC 2.3.1.61). Catalysed by 2-oxoglutarate dehydrogenase E2 component (dihydrolipoamide succinyltransferase): Exig_1705.
6. Enzyme N6-(dihydrolipoyl)lysine => Enzyme N6-(lipoyl)lysine. Enzyme N6-(dihydrolipoyl)lysine + NAD+ <=> Enzyme N6-(lipoyl)lysine + NADH + H+ (R07618, EC 1.8.1.4). Catalysed by dihydrolipoyl dehydrogenase: Exig_0382, Exig_0918, Exig_2008.
Alternative to steps 4-5: 2-Oxoglutarate <=> Succinyl-CoA. 2 Reduced ferredoxin + Succinyl-CoA + CO2 + 2 H+ <=> 2 Oxidized ferredoxin + 2-Oxoglutarate + CoA (R01197, EC 1.2.7.11, 1.2.7.3). Catalysed by 2-oxoglutarate/2-oxoacid ferredoxin oxidoreductase subunit alpha: Exig_1030; 2-oxoglutarate/2-oxoacid ferredoxin oxidoreductase subunit beta: Exig_1031.
7. Succinyl-CoA <=> Succinate. ATP + Succinate + CoA <=> ADP + Orthophosphate + Succinyl-CoA (R00405, EC 6.2.1.5). Catalysed by succinyl-CoA synthetase alpha subunit: Exig_1890; succinyl-CoA synthetase beta subunit: Exig_1891.
8. Succinate <=> Fumarate. Quinone + Succinate <=> Hydroquinone + Fumarate (R02164, EC 1.3.5.1). Catalysed by succinate dehydrogenase flavoprotein subunit: Exig_2157; succinate dehydrogenase iron-sulfur subunit: Exig_2156; succinate dehydrogenase cytochrome b subunit: Exig_2158.
9. Fumarate <=> (S)-Malate. (S)-Malate <=> Fumarate + H2O (R01082, EC 4.2.1.2). Catalysed by fumarate hydratase, class II: Exig_1744.
10. (S)-Malate => Oxaloacetate. (S)-Malate + NAD+ <=> Oxaloacetate + NADH + H+ (R00342, EC 1.1.1.37). Catalysed by malate dehydrogenase: Exig_2207. Alternatively: (S)-Malate + Quinone <=> Oxaloacetate + Hydroquinone (R00361, EC 1.1.5.4). Catalysed by malate dehydrogenase (quinone): Exig_3002.

[Reaction sequence 3]
1. D-Fructose 6-phosphate + D-Glyceraldehyde 3-phosphate <=> D-Erythrose 4-phosphate + D-Xylulose 5-phosphate (R01067, EC 2.2.1.1). Catalysed by transketolase: Exig_1098.
2. D-Erythrose 4-phosphate + D-Fructose 6-phosphate <=> Sedoheptulose 7-phosphate + D-Glyceraldehyde 3-phosphate. Sedoheptulose 7-phosphate + D-Glyceraldehyde 3-phosphate <=> D-Erythrose 4-phosphate + D-Fructose 6-phosphate (R08575, EC 2.2.1.2). Catalysed by transaldolase: Exig_2730.
3. Sedoheptulose 7-phosphate + D-Glyceraldehyde 3-phosphate <=> D-Ribose 5-phosphate + D-Xylulose 5-phosphate (R01641, EC 2.2.1.1). Catalysed by transketolase: Exig_1098.
4. D-Xylulose 5-phosphate <=> D-Ribulose 5-phosphate. D-Ribulose 5-phosphate <=> D-Xylulose 5-phosphate (R01529, EC 5.1.3.1). Catalysed by ribulose-phosphate 3-epimerase: Exig_1921.
5. D-Ribulose 5-phosphate <=> D-Ribose 5-phosphate. D-Ribose 5-phosphate <=> D-Ribulose 5-phosphate (R01056, EC 5.3.1.6). Catalysed by ribose 5-phosphate isomerase A: Exig_1166; ribose 5-phosphate isomerase B: Exig_2695.

[Reaction sequence 4]
1. D-Ribulose 5-phosphate + Formaldehyde <=> D-arabino-Hex-3-ulose 6-phosphate (R05338, EC 4.1.2.43). Catalysed by 3-hexulose-6-phosphate synthase: Exig_2372.
2. D-arabino-Hex-3-ulose 6-phosphate <=> D-Fructose 6-phosphate (R05339, EC 5.3.1.27). Catalysed by 6-phospho-3-hexuloisomerase: Exig_2371.
3. D-Fructose 6-phosphate => D-Fructose 1,6-bisphosphate. Reaction R00756 (Exig_2212), as in step 3 of reaction sequence 1.
4. D-Fructose 1,6-bisphosphate <=> D-Glyceraldehyde 3-phosphate. Reaction R01068 (Exig_2731), as in step 4 of reaction sequence 1.

[Reaction sequence 5]
1. Glycine + Lipoylprotein <=> [Protein]-S8-aminomethyldihydrolipoyllysine + CO2 (R03425, EC 1.4.4.2). Catalysed by glycine cleavage system P protein (glycine dehydrogenase) subunit 1: Exig_0890; glycine cleavage system P protein (glycine dehydrogenase) subunit 2: Exig_0891.
2. [Protein]-S8-aminomethyldihydrolipoyllysine + Tetrahydrofolate <=> Dihydrolipoylprotein + 5,10-Methylenetetrahydrofolate + Ammonia (R04125, EC 2.1.2.10). Catalysed by glycine cleavage system T protein (aminomethyltransferase): Exig_0889.
3. Dihydrolipoylprotein => Lipoylprotein. Dihydrolipoylprotein + NAD+ <=> Lipoylprotein + NADH + H+ (R03815, EC 1.8.1.4). Catalysed by dihydrolipoyl dehydrogenase: Exig_0382, Exig_0918, Exig_2008.
4. From the substrate of step 2: Glycine + Tetrahydrofolate => Ammonia + 5,10-Methylenetetrahydrofolate. Glycine + Tetrahydrofolate + NAD+ <=> 5,10-Methylenetetrahydrofolate + Ammonia + CO2 + NADH + H+ (R01221, EC 1.4.1.27). Catalysed by glycine cleavage system P protein (glycine dehydrogenase) subunit 1: Exig_0890; glycine cleavage system P protein (glycine dehydrogenase) subunit 2: Exig_0891; dihydrolipoyl dehydrogenase: Exig_0382, Exig_0918, Exig_2008; glycine cleavage system T protein (aminomethyltransferase): Exig_0889; glycine cleavage system H protein: Exig_2349.

[Reaction sequence 6]
1. L-Serine => O-Acetyl-L-serine. L-Serine + Acetyl-CoA <=> O-Acetyl-L-serine + CoA (R00586, EC 2.3.1.30). Catalysed by serine O-acetyltransferase: Exig_0074.
2. O-Acetyl-L-serine + Hydrogen sulfide => L-Cysteine. O-Acetyl-L-serine + Hydrogen sulfide <=> L-Cysteine + Acetate (R00897, EC 2.5.1.47). Catalysed by cysteine synthase: Exig_0056.

[Reaction sequence 7]
1. Acetyl-CoA <=> Acetyl phosphate. Acetyl-CoA + Orthophosphate <=> CoA + Acetyl phosphate (R00230, EC 2.3.1.8). Catalysed by phosphate acetyltransferase: Exig_0218.
2. Acetyl phosphate <=> Acetate. ATP + Acetate <=> ADP + Acetyl phosphate (R00315, EC 2.7.2.1). Catalysed by acetate kinase: Exig_2226.

[Reaction sequence 8 (genes listed for only part of it)]
1. CO2 + D-Ribulose 1,5-bisphosphate => 3-Phospho-D-glycerate. Reaction R00024. No gene is listed for this step.
2. 3-Phospho-D-glycerate <=> 3-Phospho-D-glyceroyl phosphate. Reaction R01512 (Exig_2396), as in step 7 of reaction sequence 1.
3. 3-Phospho-D-glyceroyl phosphate <=> D-Glyceraldehyde 3-phosphate. Reaction R01061 (Exig_2397, Exig_2199), as in step 6 of reaction sequence 1. Alternatively: Reaction R01063 (Exig_2199), as in step 6 of reaction sequence 1.
4. D-Glyceraldehyde 3-phosphate <=> Glycerone phosphate. Reaction R01015 (Exig_2395), as in step 5 of reaction sequence 1.
5. D-Glyceraldehyde 3-phosphate + Glycerone phosphate <=> D-Fructose 1,6-bisphosphate. Reaction R01068 (Exig_2731), as in step 4 of reaction sequence 1.
6. D-Fructose 1,6-bisphosphate => D-Fructose 6-phosphate. D-Fructose 1,6-bisphosphate + H2O <=> D-Fructose 6-phosphate + Orthophosphate (R00762, EC 3.1.3.11). Catalysed by fructose-1,6-bisphosphatase II: Exig_2325, Exig_2728.
7. D-Fructose 6-phosphate + D-Glyceraldehyde 3-phosphate <=> D-Erythrose 4-phosphate + D-Xylulose 5-phosphate. Reaction R01067 (Exig_1098), as in step 1 of reaction sequence 3.
8. D-Erythrose 4-phosphate + Glycerone phosphate => Sedoheptulose 1,7-bisphosphate. Sedoheptulose 1,7-bisphosphate <=> Glycerone phosphate + D-Erythrose 4-phosphate (R01829, EC 4.1.2.13). Catalysed by fructose-bisphosphate aldolase, class II: Exig_2731.
9. From the product of step 7: D-Erythrose 4-phosphate + D-Fructose 6-phosphate <=> Sedoheptulose 7-phosphate + D-Glyceraldehyde 3-phosphate. Reaction R08575 (Exig_2730), as in step 2 of reaction sequence 3.
10. From the product of step 8: Sedoheptulose 1,7-bisphosphate => Sedoheptulose 7-phosphate. Reaction R01845. No gene is listed for this step.
11. Sedoheptulose 7-phosphate + D-Glyceraldehyde 3-phosphate <=> D-Ribose 5-phosphate + D-Xylulose 5-phosphate. Reaction R01641 (Exig_1098), as in step 3 of reaction sequence 3.
12. D-Ribose 5-phosphate <=> D-Ribulose 5-phosphate. Reaction R01056 (Exig_1166, Exig_2695), as in step 5 of reaction sequence 3.
13. From the product of step 11: D-Xylulose 5-phosphate <=> D-Ribulose 5-phosphate. Reaction R01529 (Exig_1921), as in step 4 of reaction sequence 3.
14. D-Ribulose 5-phosphate => D-Ribulose 1,5-bisphosphate. Reaction R01523. No gene is listed for this step.

[Reaction sequence 9 (genes listed for only part of it)]
1. beta-D-Glucose 6-phosphate => D-Glucono-1,5-lactone 6-phosphate. Reaction R02736 or R10907. No gene is listed for this step.
2. D-Glucono-1,5-lactone 6-phosphate => 6-Phospho-D-gluconate. Reaction R02035. No gene is listed for this step.
3. 6-Phospho-D-gluconate => D-Ribulose 5-phosphate. 6-Phospho-D-gluconate + NADP+ <=> D-Ribulose 5-phosphate + CO2 + NADPH + H+ (R01528, EC 1.1.1.44). Catalysed by 6-phosphogluconate dehydrogenase: Exig_2998. Alternatively: 6-Phospho-D-gluconate + NAD+ <=> D-Ribulose 5-phosphate + CO2 + NADH + H+ (R10221, EC 1.1.1.343). Catalysed by 6-phosphogluconate dehydrogenase: Exig_2998.
4. D-Ribulose 5-phosphate <=> D-Xylulose 5-phosphate. Reaction R01529 (Exig_1921), as in step 4 of reaction sequence 3.
5. From the product of step 3: D-Ribulose 5-phosphate <=> D-Ribose 5-phosphate. Reaction R01056 (Exig_1166, Exig_2695), as in step 5 of reaction sequence 3.
6. D-Ribose 5-phosphate + D-Xylulose 5-phosphate <=> Sedoheptulose 7-phosphate + D-Glyceraldehyde 3-phosphate. Reaction R01641 (Exig_1098), as in step 3 of reaction sequence 3.
7. Sedoheptulose 7-phosphate + D-Glyceraldehyde 3-phosphate <=> D-Erythrose 4-phosphate + D-Fructose 6-phosphate. Reaction R08575 (Exig_2730), as in step 2 of reaction sequence 3.
8. D-Erythrose 4-phosphate + D-Xylulose 5-phosphate <=> D-Fructose 6-phosphate + D-Glyceraldehyde 3-phosphate. Reaction R01067 (Exig_1098), as in step 1 of reaction sequence 3.
9. D-Fructose 6-phosphate <=> alpha-D-Glucose 6-phosphate. Reaction R13199 (Exig_2289), as in step 2 of reaction sequence 1.
10. alpha-D-Glucose 6-phosphate <=> beta-D-Glucose 6-phosphate (R02739, EC 5.3.1.9). Catalysed by glucose-6-phosphate isomerase: Exig_2289.

[Reaction sequence 10 (genes listed for only part of it)]
1. Acetyl-CoA <=> Pyruvate. 2 Reduced ferredoxin + Acetyl-CoA + CO2 + 2 H+ <=> 2 Oxidized ferredoxin + Pyruvate + CoA (R01196, EC 1.2.7.11). Catalysed by 2-oxoglutarate/2-oxoacid ferredoxin oxidoreductase subunit alpha: Exig_1030; 2-oxoglutarate/2-oxoacid ferredoxin oxidoreductase subunit beta: Exig_1031.
2. Pyruvate => Phosphoenolpyruvate. Reaction R00199 or R00206. No gene is listed for this step.
3. Phosphoenolpyruvate => Oxaloacetate. Reaction R00345. No gene is listed for this step.
Alternative to steps 2-3: Pyruvate => Oxaloacetate. ATP + Pyruvate + HCO3- <=> ADP + Orthophosphate + Oxaloacetate (R00344, EC 6.4.1.1). Catalysed by pyruvate carboxylase: Exig_1992.
4. Oxaloacetate <=> (S)-Malate. Reaction R00342 (Exig_2207), as in step 10 of reaction sequence 2.
5. (S)-Malate <=> Fumarate. Reaction R01082 (Exig_1744), as in step 9 of reaction sequence 2.
6. Fumarate <=> Succinate. Reaction R02164 (Exig_2157, Exig_2156, Exig_2158), as in step 8 of reaction sequence 2.
7. Succinate <=> Succinyl-CoA. Reaction R00405 (Exig_1890, Exig_1891), as in step 7 of reaction sequence 2.
8. Succinyl-CoA <=> 2-Oxoglutarate. Reaction R01197 (Exig_1030, Exig_1031), as in the alternative to steps 4-5 of reaction sequence 2.
9. 2-Oxoglutarate <=> Isocitrate. Reaction R00267 (Exig_2208), as in step 3 of reaction sequence 2.
10. Isocitrate => cis-Aconitate. Reaction R01900 (Exig_1143), as in step 2 of reaction sequence 2.
11. cis-Aconitate => Citrate. Reaction R01325 (Exig_1143), as in step 2 of reaction sequence 2.
12. Citrate => (3S)-Citryl-CoA. Reaction R01322. No gene is listed for this step.
13. (3S)-Citryl-CoA => Oxaloacetate + Acetyl-CoA. Reaction R00354. No gene is listed for this step.

[Reaction sequence 11 (genes listed for only part of it)]
1. 3-Phospho-D-glycerate => 3-Phosphonooxypyruvate. 3-Phospho-D-glycerate + NAD+ <=> 3-Phosphonooxypyruvate + NADH + H+ (R01513, EC 1.1.1.95). Catalysed by D-3-phosphoglycerate dehydrogenase / 2-oxoglutarate reductase: Exig_1690.
2. 3-Phosphonooxypyruvate => O-Phospho-L-serine. O-Phospho-L-serine + 2-Oxoglutarate <=> 3-Phosphonooxypyruvate + L-Glutamate (R04173, EC 2.6.1.52). Catalysed by phosphoserine aminotransferase: Exig_1689.
3. O-Phospho-L-serine => L-Serine. Reaction R00582. No gene is listed for this step.

[Further reactions]
Acetyl-CoA => Malonyl-CoA. ATP + Acetyl-CoA + HCO3- <=> ADP + Orthophosphate + Malonyl-CoA (R00742, EC 6.4.1.2). Catalysed by acetyl-CoA carboxylase, biotin carboxylase subunit: Exig_0902; acetyl-CoA carboxylase carboxyl transferase subunit alpha: Exig_2213; acetyl-CoA carboxylase carboxyl transferase subunit beta: Exig_2214; acetyl-CoA carboxylase biotin carboxyl carrier protein: Exig_0901.
(S)-Methylmalonyl-CoA => (R)-Methylmalonyl-CoA. (R)-Methylmalonyl-CoA <=> (S)-Methylmalonyl-CoA (R02765, EC 5.1.99.1). Catalysed by methylmalonyl-CoA/ethylmalonyl-CoA epimerase: Exig_0537.
(S)-3-Hydroxybutanoyl-CoA <=> Acetoacetyl-CoA. (S)-3-Hydroxybutanoyl-CoA + NAD+ <=> Acetoacetyl-CoA + NADH + H+ (R01975, EC 1.1.1.35). Catalysed by 3-hydroxyacyl-CoA dehydrogenase: Exig_2354.
Acetoacetyl-CoA <=> Acetyl-CoA. 2 Acetyl-CoA <=> CoA + Acetoacetyl-CoA (R00238, EC 2.3.1.9). Catalysed by acetyl-CoA C-acetyltransferase: Exig_1175.
(2S)-Ethylmalonyl-CoA <=> (2R)-Ethylmalonyl-CoA (R09979, EC 5.1.99.1). Catalysed by methylmalonyl-CoA/ethylmalonyl-CoA epimerase: Exig_0537.
Hydrogen peroxide => Oxygen. 2 Hydrogen peroxide <=> Oxygen + 2 H2O (R00009, EC 1.11.1.6). Catalysed by catalase: Exig_2191.
Glycine => L-Serine. 5,10-Methylenetetrahydrofolate + Glycine + H2O <=> Tetrahydrofolate + L-Serine (R00945, EC 2.1.2.1). Catalysed by glycine hydroxymethyltransferase: Exig_2693.
Acetate => Acetyl-CoA. ATP + Acetate + CoA <=> AMP + Diphosphate + Acetyl-CoA (R00235, EC 6.2.1.1). Catalysed by acetyl-CoA synthetase: Exig_2237.
Formate + Tetrahydrofolate => 10-Formyltetrahydrofolate. Tetrahydrofolate + Formate + ATP <=> ADP + Orthophosphate + 10-Formyltetrahydrofolate (R00943, EC 6.3.4.3). Catalysed by formate--tetrahydrofolate ligase: Exig_0579.
10-Formyltetrahydrofolate => 5,10-Methenyltetrahydrofolate. 5,10-Methenyltetrahydrofolate + H2O <=> 10-Formyltetrahydrofolate + H+ (R01655, EC 3.5.4.9). Catalysed by methylenetetrahydrofolate dehydrogenase (NADP+) / methenyltetrahydrofolate cyclohydrolase: Exig_0904.
5,10-Methenyltetrahydrofolate => 5,10-Methylenetetrahydrofolate. 5,10-Methylenetetrahydrofolate + NADP+ <=> 5,10-Methenyltetrahydrofolate + NADPH (R01220, EC 1.5.1.5). Catalysed by methylenetetrahydrofolate dehydrogenase (NADP+) / methenyltetrahydrofolate cyclohydrolase: Exig_0904.
Oxaloacetate => Phosphoenolpyruvate. ATP + Oxaloacetate <=> ADP + Phosphoenolpyruvate + CO2 (R00341, EC 4.1.1.49). Catalysed by phosphoenolpyruvate carboxykinase (ATP): Exig_2285.
D-Ribose 5-phosphate <=> 5-Phospho-alpha-D-ribose 1-diphosphate. ATP + D-Ribose 5-phosphate <=> AMP + 5-Phospho-alpha-D-ribose 1-diphosphate (R01049, EC 2.7.6.1). Catalysed by ribose-phosphate pyrophosphokinase: Exig_0042.
(Z)-But-2-ene-1,2,3-tricarboxylate <=> (2S,3R)-3-Hydroxybutane-1,2,3-tricarboxylate. (2S,3R)-3-Hydroxybutane-1,2,3-tricarboxylate <=> (Z)-But-2-ene-1,2,3-tricarboxylate + H2O (R04425, EC 4.2.1.99). Catalysed by aconitate hydratase A / 2-methylisocitrate dehydratase: Exig_1143.
Pyruvate => Acetyl-CoA. Pyruvate + CoA + NAD+ <=> Acetyl-CoA + CO2 + NADH + H+ (R00209, EC 1.2.1.104). Catalysed by pyruvate dehydrogenase E1 component subunit alpha: Exig_2011; pyruvate dehydrogenase E1 component subunit beta: Exig_2010; dihydrolipoyl dehydrogenase: Exig_0382, Exig_0918, Exig_2008; pyruvate dehydrogenase E2 component (dihydrolipoyllysine-residue acetyltransferase): Exig_2009.
(S)-3-Hydroxybutanoyl-CoA <=> Acetoacetyl-CoA. (S)-3-Hydroxybutanoyl-CoA + NADP+ <=> Acetoacetyl-CoA + NADPH + H+ (R01976, EC 1.1.1.157). Catalysed by 3-hydroxybutyryl-CoA dehydrogenase: Exig_0396.
D-Glyceraldehyde 3-phosphate => 3-Phospho-D-glycerate. D-Glyceraldehyde 3-phosphate + NADP+ + H2O <=> 3-Phospho-D-glycerate + NADPH + H+ (R01058, EC 1.2.1.9). Catalysed by glyceraldehyde-3-phosphate dehydrogenase (NADP+): Exig_0986.
2-Oxoglutarate => Succinyl-CoA. 2-Oxoglutarate + CoA + NAD+ <=> Succinyl-CoA + CO2 + NADH + H+ (R08549, EC 1.2.1.105). Catalysed by 2-oxoglutarate dehydrogenase E1 component: Exig_1706; dihydrolipoyl dehydrogenase: Exig_0382, Exig_0918, Exig_2008; 2-oxoglutarate dehydrogenase E2 component (dihydrolipoamide succinyltransferase): Exig_1705.
alpha-D-Glucose 6-phosphate <=> beta-D-Fructose 6-phosphate (R02740, EC 5.3.1.9). Catalysed by glucose-6-phosphate isomerase: Exig_2289.
L-Serine => Ammonia + Pyruvate. L-Serine <=> Pyruvate + Ammonia (R00220, EC 4.3.1.17). Catalysed by L-serine dehydratase: Exig_1913, Exig_1914.
D-Gluconic acid => 6-Phospho-D-gluconate. ATP + D-Gluconic acid <=> ADP + 6-Phospho-D-gluconate (R01737, EC 2.7.1.12). Catalysed by gluconokinase: Exig_2996.
Formaldehyde => Formate. S-(Hydroxymethyl)glutathione + NAD+ <=> S-Formylglutathione + NADH + H+ (R06983, EC 1.1.1.284). Catalysed by S-(hydroxymethyl)glutathione dehydrogenase / alcohol dehydrogenase: Exig_2206.
Links beta-D-Glucose and D-Glucono-1,5-lactone. beta-D-Glucose + NAD+ <=> D-Glucono-1,5-lactone + NADH + H+ (R01520, EC 1.1.1.47). Catalysed by glucose 1-dehydrogenase: Exig_0211.
Links beta-D-Glucose and D-Glucono-1,5-lactone. beta-D-Glucose + NADP+ <=> D-Glucono-1,5-lactone + NADPH + H+ (R01521, EC 1.1.1.47). Catalysed by glucose 1-dehydrogenase: Exig_0211.

Name of this pathway: Carbon metabolism - Exiguobacterium sibiricum
KEGG pathway esi01200
Class: Pathway map

[Modules complete in this genome]
Cysteine biosynthesis, serine => cysteine (M00021)
Formaldehyde assimilation, ribulose monophosphate pathway (M00345)
Citrate cycle, first carbon oxidation, oxaloacetate => 2-oxoglutarate (M00010)
Citrate cycle, second carbon oxidation, 2-oxoglutarate => oxaloacetate (M00011)
Glycolysis, core module involving three-carbon compounds (M00002)
PRPP biosynthesis, ribose-5P => PRPP (M00005)
Glycolysis (Embden-Meyerhof pathway), glucose => pyruvate (M00001)
Pentose phosphate pathway, non-oxidative phase, fructose-6P => ribose-5P (M00007)
Citrate cycle (TCA cycle, Krebs cycle) (M00009)
Glycine cleavage system (M00621)
Phosphate acetyltransferase-acetate kinase pathway, acetyl-CoA => acetate (M00579)
Pentose phosphate pathway, archaea, fructose-6P => ribose-5P (M00580)
Pyruvate oxidation, pyruvate => acetyl-CoA (M00307)
